One subsystem of Automatically generated model for Zebrafish-Brain-dko - Zebrafish-Brain-dko (SimonLammmm/ad-pd-retinoid), a genome-scale metabolic model of an organism or community that the file does not name: 29 reactions.
The model file names no subsystems; reactions are grouped by the subsystem or pathway that their identifiers have in BiGG, VMH, KEGG or MetaCyc, so a group may be only a fragment of its pathway.

reaction | equation | compartment | EC | gene rule | PMID
H+-transporting two-sector ATPase [lysosomal membrane] | H2O [cytoplasm] + ATP [cytoplasm] + H+ [cytoplasm] => ADP [cytoplasm] + Phosphate [cytoplasm] + H+ [lysosomal lumen] | several | 3.6.3.14 | - | -
arsenite-transporting ATPase [endoplasmic reticulum membrane] | H2O [cytoplasm] + ATP [cytoplasm] + Arsenite [cytoplasm] => ADP [cytoplasm] + Phosphate [cytoplasm] + Arsenite [endoplasmic reticulum lumen] | several | 3.6.3.16 | - | -
phospholipid-translocating ATPase [plasma membrane] | H2O + ATP => ADP + Phosphate | cytoplasm | 3.6.3.1 | - | -
channel-conductance-controlling ATPase [plasma membrane] | H2O [cytoplasm] + ATP [cytoplasm] + Chloride [extracellular space] => ADP [cytoplasm] + Phosphate [cytoplasm] + Chloride [cytoplasm] | several | 3.6.3.49 | - | -
Cu2+-exporting ATPase [Golgi membrane] | H2O [cytoplasm] + ATP [cytoplasm] + Cu2+ [cytoplasm] => ADP [cytoplasm] + Phosphate [cytoplasm] + Cu2+ [Golgi apparatus lumen] | several | 3.6.3.4 | - | -
Ca2+-transporting ATPase [endoplasmic reticulum membrane] | H2O [cytoplasm] + ATP [cytoplasm] + Calcium [cytoplasm] => ADP [cytoplasm] + Phosphate [cytoplasm] + Calcium [endoplasmic reticulum lumen] | several | 3.6.3.8 | - | -
vesicle-fusing ATPase [endoplasmic reticulum membrane] | H2O + ATP => ADP + Phosphate | cytoplasm | 3.6.4.6 | - | -
ATP:AMP phosphotransferase [mitochondria] | ATP + AMP <=> 2 ADP | mitochondrial matrix | 2.7.4.3 | - | -
ATP:GDP phosphotransferase [nuclear membrane] | ATP + GDP <=> ADP + GTP | cytoplasm | 2.7.4.6 | - | -
ATP:GDP phosphotransferase [mitochondrial inner membrane] | ATP + GDP <=> ADP + GTP | mitochondrial matrix | 2.7.4.6 | - | -
GTP phosphohydrolase [mitochondrial outer membrane] | H2O + GTP => Phosphate + GDP | cytoplasm | 3.6.5.5 | - | -
GTP phosphohydrolase [peroxisomal membrane] | H2O + GTP => Phosphate + GDP | cytoplasm | 3.6.5.5 | - | -
GTP phosphohydrolase [plasma membrane] | H2O + GTP => Phosphate + GDP | cytoplasm | 3.6.5.5 | - | -
GTP diphosphohydrolase (diphosphate-forming); [cytosol] | H2O + GTP => Diphosphate + GMP | cytoplasm | 3.6.1.19 | - | -
ATP:IDP phosphotransferase [cytosol] | ATP + IDP <=> ADP + ITP | cytoplasm | 2.7.4.6 | - | -
ATP:IDP phosphotransferase [nuclear membrane] | ATP + IDP <=> ADP + ITP | cytoplasm | 2.7.4.6 | - | -
ATP:IDP phosphotransferase [mitochondrial inner membrane] | ATP + IDP <=> ADP + ITP | mitochondrial matrix | 2.7.4.6 | - | -
ATP:dADP phosphotransferase [nuclear membrane] | ATP + DADP => ADP + DATP | cytoplasm | 2.7.4.6 | - | -
ATP:dADP phosphotransferase [mitochondrial inner membrane] | ATP + DADP <=> ADP + DATP | mitochondrial matrix | 2.7.4.6 | - | -
dATP:pyruvate 2-O-phosphotransferase [cytosol] | Phosphoenolpyruvate + DADP => Pyruvate + DATP | cytoplasm | 2.7.1.40 | - | -
Xanthosine-5'-phosphate:ammonia ligase (AMP-forming) [cytosol] | ATP + Ammonia + Xanthosine 5'-phosphate => Diphosphate + AMP + GMP | cytoplasm | 6.3.5.2 | - | -
Guanosine 3',5'-cyclic phosphate 5'-nucleotidohydrolase [plasma membrane] | H2O + 3',5'-Cyclic GMP => GMP | cytoplasm | 3.1.4.35 | - | -
ATP:dGDP phosphotransferase [nuclear membrane] | ATP + DGDP <=> ADP + DGTP | cytoplasm | 2.7.4.6 | - | -
2'-Deoxyguanosine 5'-triphosphate diphosphohydrolase [cytosol] | H2O + DGTP => Diphosphate + DGMP | cytoplasm | 3.6.1.19 | - | -
ATP:dGDP phosphotransferase [mitochondrial inner membrane] | ATP + DGDP <=> ADP + DGTP | mitochondrial matrix | 2.7.4.6 | - | -
dGTP:pyruvate 2-O-phosphotransferase [cytosol] | Phosphoenolpyruvate + DGDP => Pyruvate + DGTP | cytoplasm | 2.7.1.40 | - | -
Xanthosine 5'-phosphate phosphohydrolase [plasma membrane] | H2O + Xanthosine 5'-phosphate => Phosphate + Xanthosine | extracellular space | 3.1.3.5 | - | -
ATP:dIDP phosphotransferase [nuclear membrane] | ATP + DIDP <=> ADP + DITP | cytoplasm | 2.7.4.6 | - | -
ATP:dIDP phosphotransferase [mitochondrial inner membrane] | ATP + DIDP <=> ADP + DITP | mitochondrial matrix | 2.7.4.6 | - | -

Subsystem: Purine metabolism